Organism: Mus musculus
Category: Metabolic
Propagated by homology from PW026770

Reactions among these elements:
1. Dihydroxyacetone phosphate + NADH => Glycerol 3-phosphate + NAD; enzyme: Glycerol-3-phosphate dehydrogenase [NAD(+)], cytoplasmic (Gpd1)
2. Stearidonoyl-CoA + Glycerol 3-phosphate => Coenzyme A + LysoPA(18:4(6Z,9Z,12Z,15Z)/0:0); enzyme: Glycerol-3-phosphate acyltransferase (Gpam)
3. LysoPA(18:4(6Z,9Z,12Z,15Z)/0:0) + Clupanodonoyl-CoA => Coenzyme A + PA(18:4(6Z,9Z,12Z,15Z)/22:5(7Z,10Z,13Z,16Z,19Z)); enzyme: 1-Acyl-sn-glycerol-3-phosphate acyltransferase (Agpat2)
4. PA(18:4(6Z,9Z,12Z,15Z)/22:5(7Z,10Z,13Z,16Z,19Z)) + Water => DG(18:4(6Z,9Z,12Z,15Z)/22:5(7Z,10Z,13Z,16Z,19Z)/0:0) + Phosphate; enzyme: Phosphatidate phosphatase (Lpin1)
5. DG(18:4(6Z,9Z,12Z,15Z)/22:5(7Z,10Z,13Z,16Z,19Z)/0:0) + Eicosapentaenoyl-CoA => TG(18:4(6Z,9Z,12Z,15Z)/22:5(7Z,10Z,13Z,16Z,19Z)/20:5(5Z,8Z,11Z,14Z,17Z)) + Coenzyme A; enzyme: Diacylglycerol O-acyltransferase

Proteins:
Glycerol-3-phosphate dehydrogenase [NAD(+)], cytoplasmic (Gpd1, P13707); Glycerol-3-phosphate dehydrogenase [NAD(+)], cytoplasmic (Gpd1, Q5DTS5); Glycerol-3-phosphate acyltransferase; 1-acyl-sn-glycerol-3-phosphate acyltransferase

Genes in the diagram:
Gpam, Agpat1, Lpin1, Dgat1

Metabolites:
Clupanodonoyl-CoA; Coenzyme A; DG(18:4(6Z,9Z,12Z,15Z)/22:5(7Z,10Z,13Z,16Z,19Z)/0:0); Dihydroxyacetone phosphate; Eicosapentaenoyl-CoA; Glycerol 3-phosphate; Hydrogen Ion; LysoPA(18:4(6Z,9Z,12Z,15Z)/0:0); NAD; NADH; PA(18:4(6Z,9Z,12Z,15Z)/22:5(7Z,10Z,13Z,16Z,19Z)); Phosphate; Stearidonoyl-CoA; TG(18:4(6Z,9Z,12Z,15Z)/22:5(7Z,10Z,13Z,16Z,19Z)/20:5(5Z,8Z,11Z,14Z,17Z)); Water

Summary:
A triglyceride (TG, triacylglycerol, TAG, or triacylglyceride) is an ester derived from glycerol and three fatty acids. Triglycerides are the main constituents of body fat in humans and other animals, as well as vegetable fat. They are also present in the blood to enable the bidirectional transference of adipose fat and blood glucose from the liver, and are a major component of human skin oils. (Wikipedia) De novo biosynthesis of triglycerides is also known as the phosphatidic acid pathway, and it is mainly associated with the liver and adipose tissue. All membrane-localized enzymes are coloured dark green in the image. First, dihydroxyacetone phosphate (or glycerone phosphate) from glycolysis is used by the cytosolic enzyme glycerol-3-phosphate dehydrogenase [NAD(+)] to synthesize sn-glycerol 3-phosphate. Second, the mitochondrial outer membrane enzyme glycerol-3-phosphate acyltransferase esterifies an acyl-group to the sn-1 position of sn-glycerol 3-phosphate to form 1-acyl-sn-glycerol 3-phosphate (lysophosphatidic acid or LPA). The next three steps are localized to the endoplasmic reticulum membrane. The enzyme 1-acyl-sn-glycerol-3-phosphate acyltransferase converts LPA into phosphatidic acid (1,2-diacyl-sn-glycerol 3-phosphate) by esterifying an acyl-group to the sn-2 position of the glycerol backbone. Next, magnesium-dependent phosphatidate phosphatase catalyzes the conversion of phosphatidic acid into diacylglycerol. Last, the enzyme diacylglycerol O-acyltransferase synthesizes triacylglycerol from diacylglycerol and a fatty acyl-CoA.

Pathway: De Novo Triacylglycerol Biosynthesis TG(18:4(6Z,9Z,12Z,15Z)/22:5(7Z,10Z,13Z,16Z,19Z)/20:5(5Z,8Z,11Z,14Z,17Z)) (PW140536)